One subsystem of AGORA2 Myroides odoratimimus CIP 101113, a genome-scale metabolic model of Myroides odoratimimus CIP 101113, version 2.01: 19 reactions and 5 genes.
Reactions are grouped by the subsystem they have in other AGORA2 strains.

- chorismate -> 4-hydroxybenzoate + Pyruvate in the cytoplasm. Chorismate pyruvate lyase (EC 4.1.3.40), no gene assigned.
- 4-hydroxybenzoate + all-trans-Octaprenyl diphosphate -> 3-Octaprenyl-4-hydroxybenzoate + Diphosphate in the cytoplasm. Hydroxybenzoate octaprenyltransferase (EC 2.5.1.39), no gene assigned.
- 3-Octaprenyl-4-hydroxybenzoate + proton -> 2-Octaprenylphenol + Carbon dioxide in the cytoplasm. Octaprenyl-hydroxybenzoate decarboxylase (EC 4.1.1.-), no gene assigned.
- 2-Octaprenylphenol + 2 ATP + 3 Water + Nicotinamide adenine dinucleotide -> 2-Octaprenyl-6-hydroxyphenol + 2 ADP + 3 proton + Nicotinamide adenine dinucleotide - reduced + 2 hydrogenphosphate in the cytoplasm. 2-Octaprenylphenol hydroxylase (anaerobic), no gene assigned.
- 2-Octaprenyl-6-hydroxyphenol + S-Adenosyl-L-methionine -> 2-Octaprenyl-6-methoxyphenol + S-Adenosyl-L-homocysteine + proton in the cytoplasm. 2-octaprenyl-6-hydroxyphenol methylase (EC 2.1.1.222, 2.1.1.64), no gene assigned.
- 2-Octaprenyl-6-methoxyphenol + 2 ATP + 3 Water + Nicotinamide adenine dinucleotide -> 2-Octaprenyl-6-methoxy-1,4-benzoquinol + 2 ADP + 3 proton + Nicotinamide adenine dinucleotide - reduced + 2 hydrogenphosphate in the cytoplasm. 2-octaprenyl-6-methoxyphenol hydroxylase (anaerobic) (EC 1.14.13.-), no gene assigned.
- 2-Octaprenyl-6-methoxy-1,4-benzoquinol + S-Adenosyl-L-methionine -> 2-Octaprenyl-3-methyl-6-methoxy- 1,4-benzoquinol + S-Adenosyl-L-homocysteine + proton in the cytoplasm. 2-Octaprenyl-6-methoxy-benzoquinol methylase (EC 2.1.1.201), no gene assigned.
- 2-Octaprenyl-3-methyl-6-methoxy- 1,4-benzoquinol + 2 ATP + 3 Water + Nicotinamide adenine dinucleotide -> 2-Octaprenyl-3-methyl-5-hydroxy-6-methoxy-1,4-benzoquinol + 2 ADP + 3 proton + Nicotinamide adenine dinucleotide - reduced + 2 hydrogenphosphate in the cytoplasm. 2-Octaprenyl-3-methyl-6-methoxy-1,4-benzoquinol hydroxylase (anaerobic) (EC 1.14.13.-), no gene assigned.
- 2-Octaprenyl-3-methyl-5-hydroxy-6-methoxy-1,4-benzoquinol + S-Adenosyl-L-methionine -> S-Adenosyl-L-homocysteine + proton + Ubiquinol-8 in the cytoplasm. 3-Dimethylubiquinonol 3-methyltransferase (EC 2.1.1.64), no gene assigned.
- S-Adenosyl-L-homocysteine + proton + Menaquinone 7 -> 2-Demethylmenaquinone 7 + S-Adenosyl-L-methionine in the cytoplasm. S-adenosylmethione:2-demthylmenaquinone methyltransferase (menaquinone 7), reversed (EC 2.1.1.163), no gene assigned.
- 2-Demethylmenaquinone 7 + Carbon dioxide + Nicotinamide adenine dinucleotide - reduced + Diphosphate -> 1,4-Dihydroxy-2-naphthoate + all-trans-Heptaprenyl diphosphate + Nicotinamide adenine dinucleotide in the cytoplasm. 1,4-dihydroxy-2-naphthoate polyprenyltransferase (EC 2.5.1.74), no gene assigned.
- 1,4-Dihydroxy-2-naphthoate + proton + all-trans-Octaprenyl diphosphate -> 2-Demethylmenaquinol 8 + Carbon dioxide + Diphosphate in the cytoplasm. 1,4-dihydroxy-2-naphthoate octaprenyltransferase (EC 2.5.1.74), no gene assigned.
- 2-Demethylmenaquinol 8 + S-Adenosyl-L-methionine -> S-Adenosyl-L-homocysteine + proton + Menaquinol 8 in the cytoplasm. S-adenosylmethione:2-demthylmenaquinole methyltransferase (menaquinone 8) (EC 2.1.1.163), no gene assigned.
- chorismate <-> Isochorismate in the cytoplasm. isochorismate synthase (EC 5.4.99.6), encoded by HMPREF9715_RS09520 or HMPREF9715_RS09520.
- 2-Oxoglutarate + proton + Isochorismate -> 2-Succinyl-5-enolpyruvyl-6-hydroxy-3-cyclohexene-1-carboxylate + Carbon dioxide in the cytoplasm. 2-succinyl-5-enolpyruvyl-6-hydroxy-3-cyclohexene-1-carboxylic-acid synthase (EC 2.2.1.9), encoded by HMPREF9715_RS12400.
- 2-Succinyl-6-hydroxy-2,4-cyclohexadiene-1-carboxylate -> Water + o-Succinylbenzoate in the cytoplasm. O-succinylbenzoate-CoA synthase (EC 4.2.1.-), encoded by HMPREF9715_RS09715.
- ATP + Coenzyme A + o-Succinylbenzoate -> AMP + Diphosphate + O-Succinylbenzoyl-CoA in the cytoplasm. o-succinylbenzoate-CoA ligase (EC 6.2.1.26), encoded by HMPREF9715_RS14435.
- proton + O-Succinylbenzoyl-CoA -> 1,4-Dihydroxy-2-naphthoyl-CoA + Water in the cytoplasm. 1,4-dihydroxy-2-naphthoyl-CoA synthase, encoded by HMPREF9715_RS09695.
- O-Succinylbenzoyl-CoA -> Coenzyme A + 1,4-Dihydroxy-2-naphthoate in the cytoplasm. naphthoate synthase (EC 4.1.3.36), encoded by HMPREF9715_RS09695.

Genes: HMPREF9715_RS09695, HMPREF9715_RS09520, HMPREF9715_RS12400, HMPREF9715_RS14435, HMPREF9715_RS09715

Subsystem: Ubiquinone and other terpenoid-quinone biosynthesis